# Sulfur cycle - Helicobacter pylori 26695
KEGG pathway hpy01320
Organism: Helicobacter pylori 26695 (Prokaryotes > Bacteria > Campylobacterota > Helicobacter)
Projected from a reference pathway through KEGG orthologs, so not all of it need apply to this organism.
Class: Pathway map

[Reactions]
* Hydrogen sulfide => L-Cysteine. O-Acetyl-L-serine + Hydrogen sulfide <=> L-Cysteine + Acetate (R00897, EC 2.5.1.47). Catalysed by cysteine synthase: HP_0107.

[Modules complete in this genome]
* Cysteine biosynthesis, serine => cysteine (M00021)
